Tyrosine metabolism - Pseudoxanthomonas sp. JC1303
KEGG pathway psjc00350
Organism: Pseudoxanthomonas sp. JC1303
The steps and any description are KEGG's general ones. This genome's genes are matched to them by orthology.
Only part of this genome's gene assignments is listed here.
Class: Metabolism > Amino acid metabolism

Reactions
  L-Tyrosine <=> 3-(4-Hydroxyphenyl)pyruvate. L-Tyrosine + 2-Oxoglutarate <=> 3-(4-Hydroxyphenyl)pyruvate + L-Glutamate (R00734, EC 2.6.1.9). Catalysed by histidinol-phosphate aminotransferase: hisC (ACORQU_19440).
  4-Maleylacetoacetate <=> 4-Fumarylacetoacetate (R03181, EC 5.2.1.2). Catalysed by maleylacetoacetate isomerase: maiA (ACORQU_10830).
